Transport, Golgi membrane in Yarrowia lipolytica
Subsystem of Genome-scale model of Yarrowia lipolytica W29 (yhong075-sketch/iyali26_gem), a genome-scale metabolic model of Yarrowia lipolytica. It holds 8 reactions and 1 gene.

1. H2O transport, cytoplasm-Golgi membrane
   H2O [cytoplasm] <=> H2O [Golgi membrane]

2. phosphate transport, cytoplasm-Golgi membrane
   phosphate [cytoplasm] <=> phosphate [Golgi membrane]

3. H+ transport, cytoplasm-Golgi membrane
   H+_p+1 [cytoplasm] <=> H+_p+1 [Golgi membrane]

4. carbon dioxide transport, cytoplasm-Golgi membrane
   carbon dioxide [cytoplasm] <=> carbon dioxide [Golgi membrane]

5. ATP transport, cytoplasm-Golgi membrane
   ATP [cytoplasm] <=> ATP [Golgi membrane]

6. ADP transport, cytoplasm-Golgi membrane
   ADP [cytoplasm] <=> ADP [Golgi membrane]

7. phosphatidyl-L-serine transport
   phosphatidyl-L-serine [cytoplasm] <=> phosphatidyl-L-serine [Golgi membrane]
   Genes: YALI1_E05004g [YALI1E05004g]

8. phosphatidylethanolamine transport
   phosphatidylethanolamine [cytoplasm] <=> phosphatidylethanolamine [Golgi membrane]
   Genes: YALI1_E05004g [YALI1E05004g]